# Cationic antimicrobial peptide (CAMP) resistance - Escherichia coli O18:K1 PMV-1 (ExPEC)
KEGG pathway ecoi01503
Organism: Escherichia coli O18:K1 PMV-1 (ExPEC) (Prokaryotes > Bacteria > Enterobacteria > Escherichia)
The steps and any description are KEGG's general ones. This genome's genes are matched to them by orthology.
Class: Human Diseases > Drug resistance: antimicrobial

Interactions and regulation (reference wiring, genes placed by orthology)
Key: -> activation, -| inhibition, => induced expression, =| repressed expression, --- binding, -+- dissociation, ..> indirect effect, -/- lost interaction, ... state change.
C18G peptide -> phoQ
phoQ -> phoP
phoP -> ECOPMV1_01667 [mgrR]
phoP => pagP; arnB_1; arnC; arnA; arnD; arnT; arnE; arnF; pmrD
ECOPMV1_01667 [mgrR] =| eptB
pmrD -> basR_2
basR_2 => arnB_1; arnC; arnA; arnD; arnT; arnE; arnF; eptA
dppA_1 --- sapB_1
gsiA_5 --- sapB_1
gsiA_4 --- sapC
nlpE -> cpxA
cpxA -> walR
walR => amiA/amiC/amiB; ybiS group (ybiS, ycfS, ynhG, erfK); degP; dsbA; ppiA; marA
marA => acrA_1/mexA; acrB_1/mexB; tolC
acrA_1/mexA --- acrB_1/mexB
the complex of acrA_1/mexA + acrB_1/mexB --- tolC
lpxA -> KDO2-lipid A

Genes
phoQ (ECOPMV1_01208): Sensor protein PhoQ [K07637; EC 2.7.13.3]
phoP (ECOPMV1_01209): Transcriptional regulatory protein phoP [K07660]
ECOPMV1_01667: STnc560 [K18514]
eptB (ECOPMV1_03884): Phosphoethanolamine transferase eptB [K12975; EC 2.7.8.42]
pagP (ECOPMV1_00641): Lipid A palmitoyltransferase PagP precursor [K12973; EC 2.3.1.251]
arnB_1 (ECOPMV1_02414): UDP-4-amino-4-deoxy-L-arabinose--oxoglutarate aminotransferase [K07806; EC 2.6.1.87]
arnC (ECOPMV1_02415): Undecaprenyl-phosphate 4-deoxy-4-formamido-L-arabinose transferase [K10012; EC 2.4.2.53]
arnA (ECOPMV1_02416): Polymyxin resistance protein PmrI [K10011; EC 2.1.2.13, 1.1.1.305]
arnD (ECOPMV1_02417): putative 4-deoxy-4-formamido-L-arabinose-phosphoundecaprenol deformylase ArnD [K13014; EC 3.5.1.-]
arnT (ECOPMV1_02418): Undecaprenyl phosphate-alpha-4-amino-4-deoxy-L-arabinose arabinosyl transferase [K07264; EC 2.4.2.43]
arnE (ECOPMV1_02419): Undecaprenyl phosphate-aminoarabinose flippase subunit ArnE [K12962]
arnF (ECOPMV1_02420): Undecaprenyl phosphate-aminoarabinose flippase subunit ArnF [K12963]
pmrD (ECOPMV1_02421): Polymyxin resistance protein pmrD [K19238]
basR_2 (ECOPMV1_04573): Transcriptional regulatory protein BasR [K07771]
eptA (ECOPMV1_04574): Phosphoethanolamine transferase eptA [K03760; EC 2.7.8.43]
dppA_1 (ECOPMV1_01497): Dipeptide-binding protein [K19226]
sapB_1 (ECOPMV1_01496): Peptide transport system permease protein sapB [K19227]
sapC (ECOPMV1_01495): Peptide transport system permease protein sapC [K19228]
gsiA_5 (ECOPMV1_01494): Glutathione import ATP-binding protein GsiA [K19229]
gsiA_4 (ECOPMV1_01493): Glutathione import ATP-binding protein GsiA [K19230]
nlpE (ECOPMV1_00199): Copper homeostasis protein CutF [K06079]
cpxA (ECOPMV1_04271): Sensor protein CpxA [K07640; EC 2.7.13.3]
walR (ECOPMV1_04272): Transcriptional regulatory protein walR [K07662]
amiA (ECOPMV1_02635): N-acetylmuramoyl-L-alanine amidase AmiA precursor [K01448; EC 3.5.1.28]
amiC (ECOPMV1_03104): N-acetylmuramoyl-L-alanine amidase AmiC precursor [K01448; EC 3.5.1.28]
amiB (ECOPMV1_04633): N-acetylmuramoyl-L-alanine amidase AmiB precursor [K01448; EC 3.5.1.28]
ybiS (ECOPMV1_00822): putative L,D-transpeptidase YbiS precursor [K19236]
ycfS (ECOPMV1_01192): putative L,D-transpeptidase YcfS precursor [K19236]
ynhG (ECOPMV1_01775): putative L,D-transpeptidase YnhG precursor [K19236]
erfK (ECOPMV1_02113): putative L,D-transpeptidase ErfK/SrfK precursor [K19236]
degP (ECOPMV1_00167): Periplasmic serine endoprotease DegP precursor [K04771; EC 3.4.21.107]
dsbA (ECOPMV1_04219): Thiol:disulfide interchange protein DsbA precursor [K03673; EC 1.8.4.15]
ppiA (ECOPMV1_03675): Peptidyl-prolyl cis-trans isomerase A precursor [K03767; EC 5.2.1.8]
marA (ECOPMV1_01657): Multiple antibiotic resistance protein marA [K13632]
acrA_1 (ECOPMV1_00450): Acriflavine resistance protein A precursor [K03585]
mexA (ECOPMV1_01489): Multidrug resistance protein mexA precursor [K03585]
acrB_1 (ECOPMV1_00449): Acriflavine resistance protein B [K18138]
mexB (ECOPMV1_01490): Multidrug-efflux transporter MexB [K18138]
tolC (ECOPMV1_03349): Outer membrane protein tolC precursor [K12340]
lpxA (ECOPMV1_00187): Acyl-[acyl-carrier-protein]--UDP-N-acetylglucosamine O-acyltransferase [K00677; EC 2.3.1.129]
